One subsystem of Halomonas_elongata_Model (EnuhBlaise/Halomonas-elongata-Genome-Scale-Model), a genome-scale metabolic model of Halomonas elongata: 3 reactions and 2 genes.
The model file names no subsystems; reactions are grouped by the subsystem or pathway that their identifiers have in BiGG, VMH, KEGG or MetaCyc, so a group may be only a fragment of its pathway.

reaction | equation | compartment | EC | gene rule | PMID
Menaquinone:FAD oxidoreductase | Flavin adenine dinucleotide reduced + Menaquinone 8 => Flavin adenine dinucleotide oxidized + Menaquinol 8 | cytosol | - | fig_6666666_879901_peg_435 or (fig_6666666_879901_peg_435 and fig_6666666_879901_peg_436) | -
Quinon:iron(III) oxidoreductase | 2 Fe3+ [extracellular space] + Ubiquinol [cytosol] => 2 Fe2+ [extracellular space] + 2 H+ [extracellular space] + Ubiquinone [cytosol] | several | - | - | -
NAD:FAD oxidoreductase | Flavin adenine dinucleotide reduced + 2 Nicotinamide adenine dinucleotide + Ferredoxin (reduced form 4:2) <=> Flavin adenine dinucleotide oxidized + 2 Nicotinamide adenine dinucleotide - reduced + Ferredoxin (oxidized form 4:2) | cytosol | - | fig_6666666_879901_peg_436 | -

Subsystem: Energy Metabolism